A KEGG organism pathway
Organism: Deinococcus sp. AJ005 (Prokaryotes > Bacteria > Deinococcota > Deinococcus)
The steps and any description are KEGG's general ones. This genome's genes are matched to them by orthology.

Reaction sequence 1:
(1) Oxaloacetate + Acetyl-CoA => Citrate. Citrate + CoA <=> Acetyl-CoA + H2O + Oxaloacetate (R00351, EC 2.3.3.1). Catalysed by citrate synthase: DAAJ005_14590.
(2) Citrate => Isocitrate. Citrate <=> cis-Aconitate + H2O (R01325, EC 4.2.1.3). Catalysed by aconitate hydratase: acnA (DAAJ005_12175). Then: Isocitrate <=> cis-Aconitate + H2O (R01900, EC 4.2.1.3). Catalysed by aconitate hydratase: acnA. Alternatively: Citrate <=> Isocitrate (R01324, EC 4.2.1.3). Catalysed by aconitate hydratase: acnA.
(3) Isocitrate => 2-Oxoglutarate. Isocitrate + NADP+ <=> Oxalosuccinate + NADPH + H+ (R01899, EC 1.1.1.42). Catalysed by isocitrate dehydrogenase: DAAJ005_05595, DAAJ005_09265. Then: Oxalosuccinate <=> 2-Oxoglutarate + CO2 (R00268, EC 1.1.1.42). Catalysed by isocitrate dehydrogenase: DAAJ005_05595, DAAJ005_09265. Alternatively: Isocitrate + NADP+ <=> 2-Oxoglutarate + CO2 + NADPH + H+ (R00267, EC 1.1.1.42). Catalysed by isocitrate dehydrogenase: DAAJ005_05595, DAAJ005_09265.

Reaction sequence 2:
(1) L-2-Aminoadipate => LysW-gamma-L-alpha-aminoadipate. L-2-Aminoadipate + alpha-Aminoadipate carrier protein LysW + ATP <=> LysW-gamma-L-alpha-aminoadipate + ADP + Orthophosphate (R09775, EC 6.3.2.43). Catalysed by [lysine-biosynthesis-protein LysW]---L-2-aminoadipate ligase: lysX (DAAJ005_09940).
(2) LysW-gamma-L-alpha-aminoadipate => LysW-gamma-L-alpha-aminoadipyl 6-phosphate. LysW-gamma-L-alpha-aminoadipate + ATP <=> LysW-gamma-L-alpha-aminoadipyl 6-phosphate + ADP (R09776, EC 2.7.2.17). Catalysed by [amino group carrier protein]-L-2-aminoadipate/L-glutamate 6-kinase: DAAJ005_04900.
(3) LysW-gamma-L-alpha-aminoadipyl 6-phosphate => LysW-gamma-L-alpha-aminoadipate 6-semialdehyde. LysW-gamma-L-alpha-aminoadipyl 6-phosphate + NADPH + H+ <=> LysW-gamma-L-alpha-aminoadipate 6-semialdehyde + NADP+ + Orthophosphate (R09777, EC 1.2.1.103). Catalysed by [amino group carrier protein]-6-phospho-L-2-aminoadipate/5-phospho-L-glutamate reductase: DAAJ005_07915.
(4) LysW-gamma-L-alpha-aminoadipate 6-semialdehyde => LysW-gamma-L-lysine. LysW-gamma-L-alpha-aminoadipate 6-semialdehyde + L-Glutamate <=> LysW-gamma-L-lysine + 2-Oxoglutarate (R09778, EC 2.6.1.118). Catalysed by [amino-group carrier protein]-gamma-(L-lysyl/L-ornithyl)-L-glutamate aminotransferase: DAAJ005_12805.
(5) LysW-gamma-L-lysine => L-Lysine. LysW-gamma-L-lysine + H2O <=> L-Lysine + alpha-Aminoadipate carrier protein LysW (R09779, EC 3.5.1.130). Catalysed by [amino group carrier protein]-lysine/ornithine hydrolase: DAAJ005_05770.

Reaction sequence 3:
(1) 2-Oxoglutarate + Acetyl-CoA => (R)-2-Hydroxybutane-1,2,4-tricarboxylate. Acetyl-CoA + H2O + 2-Oxoglutarate <=> (R)-2-Hydroxybutane-1,2,4-tricarboxylate + CoA (R00271, EC 2.3.3.14). Catalysed by homocitrate synthase: lysS (DAAJ005_07905).
(2) (R)-2-Hydroxybutane-1,2,4-tricarboxylate => (Z)-But-1-ene-1,2,4-tricarboxylate. (R)-2-Hydroxybutane-1,2,4-tricarboxylate <=> (Z)-But-1-ene-1,2,4-tricarboxylate + H2O (R03444, EC 4.2.1.114). Catalysed by methanogen homoaconitase large subunit: DAAJ005_11930; methanogen homoaconitase small subunit: DAAJ005_09955.
(3) (Z)-But-1-ene-1,2,4-tricarboxylate => Homoisocitrate. Homoisocitrate <=> (Z)-But-1-ene-1,2,4-tricarboxylate + H2O (R04371, EC 4.2.1.114). Catalysed by methanogen homoaconitase large subunit: DAAJ005_11930; methanogen homoaconitase small subunit: DAAJ005_09955.
* Alternative to steps 2-3: (R)-2-Hydroxybutane-1,2,4-tricarboxylate <=> Homoisocitrate (R09720, EC 4.2.1.114). Catalysed by methanogen homoaconitase large subunit: DAAJ005_11930; methanogen homoaconitase small subunit: DAAJ005_09955.
(4) Homoisocitrate => 2-Oxoadipate. Homoisocitrate + NAD+ <=> 2-Oxoadipate + CO2 + NADH + H+ (R01934, EC 1.1.1.87). Catalysed by homoisocitrate dehydrogenase: DAAJ005_11775.

Reaction sequence 4:
(1) 3-Methyl-2-oxobutanoic acid + Acetyl-CoA => alpha-Isopropylmalate. alpha-Isopropylmalate + CoA <=> Acetyl-CoA + 3-Methyl-2-oxobutanoic acid + H2O (R01213, EC 2.3.3.13). Catalysed by 2-isopropylmalate synthase: DAAJ005_09140.
(2) alpha-Isopropylmalate => (2R,3S)-3-Isopropylmalate. alpha-Isopropylmalate <=> 2-Isopropylmaleate + H2O (R03968, EC 4.2.1.33). Catalysed by 3-isopropylmalate/(R)-2-methylmalate dehydratase large subunit: DAAJ005_13765; 3-isopropylmalate/(R)-2-methylmalate dehydratase small subunit: DAAJ005_08445. Then: (2R,3S)-3-Isopropylmalate <=> 2-Isopropylmaleate + H2O (R04001, EC 4.2.1.33). Catalysed by 3-isopropylmalate/(R)-2-methylmalate dehydratase large subunit: DAAJ005_13765; 3-isopropylmalate/(R)-2-methylmalate dehydratase small subunit: DAAJ005_08445.
(3) (2R,3S)-3-Isopropylmalate => 4-Methyl-2-oxopentanoate. (2R,3S)-3-Isopropylmalate + NAD+ <=> (2S)-2-Isopropyl-3-oxosuccinate + NADH + H+ (R04426, EC 1.1.1.85). Catalysed by 3-isopropylmalate dehydrogenase: leuB (DAAJ005_08450). Then: 4-Methyl-2-oxopentanoate + CO2 <=> (2S)-2-Isopropyl-3-oxosuccinate (R01652). Non-enzymatic.

Reaction sequence 5:
(1) Pyruvate => (S)-2-Acetolactate. (S)-2-Acetolactate + CO2 <=> 2 Pyruvate (R00226, EC 2.2.1.6). Catalysed by acetolactate synthase I/II/III large subunit: ilvB (DAAJ005_12565).
(2) (S)-2-Acetolactate <=> 3-Hydroxy-3-methyl-2-oxobutanoic acid (R05071, EC 1.1.1.86). Catalysed by ketol-acid reductoisomerase: ilvC (DAAJ005_12575).
(3) 3-Hydroxy-3-methyl-2-oxobutanoic acid => (R)-2,3-Dihydroxy-3-methylbutanoate. (R)-2,3-Dihydroxy-3-methylbutanoate + NADP+ <=> 3-Hydroxy-3-methyl-2-oxobutanoic acid + NADPH + H+ (R04440, EC 1.1.1.86). Catalysed by ketol-acid reductoisomerase: ilvC.
* Alternative to steps 2-3: (S)-2-Acetolactate => (R)-2,3-Dihydroxy-3-methylbutanoate. (R)-2,3-Dihydroxy-3-methylbutanoate + NADP+ <=> (S)-2-Acetolactate + NADPH + H+ (R04439, EC 1.1.1.86). Catalysed by ketol-acid reductoisomerase: ilvC.
(4) (R)-2,3-Dihydroxy-3-methylbutanoate => 3-Methyl-2-oxobutanoic acid. (R)-2,3-Dihydroxy-3-methylbutanoate <=> 3-Methyl-2-oxobutanoic acid + H2O (R04441, EC 4.2.1.9). Catalysed by dihydroxy-acid dehydratase: ilvD (DAAJ005_05410).
(5) 3-Methyl-2-oxobutanoic acid <=> L-Valine. L-Valine + 2-Oxoglutarate <=> 3-Methyl-2-oxobutanoic acid + L-Glutamate (R01214, EC 2.6.1.42). Catalysed by branched-chain amino acid aminotransferase: DAAJ005_12210.
(6) New starting compound: 2-Oxobutanoate => (S)-2-Aceto-2-hydroxybutanoate. Pyruvate + 2-Oxobutanoate <=> (S)-2-Aceto-2-hydroxybutanoate + CO2 (R08648, EC 2.2.1.6). Catalysed by acetolactate synthase I/II/III large subunit: ilvB.
(7) (S)-2-Aceto-2-hydroxybutanoate <=> (R)-3-Hydroxy-3-methyl-2-oxopentanoate (R05069, EC 1.1.1.86). Catalysed by ketol-acid reductoisomerase: ilvC.
(8) (R)-3-Hydroxy-3-methyl-2-oxopentanoate => (R)-2,3-Dihydroxy-3-methylpentanoate. (R)-2,3-Dihydroxy-3-methylpentanoate + NADP+ <=> (R)-3-Hydroxy-3-methyl-2-oxopentanoate + NADPH + H+ (R05068, EC 1.1.1.86). Catalysed by ketol-acid reductoisomerase: ilvC.
(9) (R)-2,3-Dihydroxy-3-methylpentanoate => (S)-3-Methyl-2-oxopentanoic acid. (R)-2,3-Dihydroxy-3-methylpentanoate <=> (S)-3-Methyl-2-oxopentanoic acid + H2O (R05070, EC 4.2.1.9). Catalysed by dihydroxy-acid dehydratase: ilvD.
(10) (S)-3-Methyl-2-oxopentanoic acid <=> L-Isoleucine. L-Isoleucine + 2-Oxoglutarate <=> (S)-3-Methyl-2-oxopentanoic acid + L-Glutamate (R02199, EC 2.6.1.42). Catalysed by branched-chain amino acid aminotransferase: DAAJ005_12210.

Reaction sequence 6 (genes listed for only part of it):
(1) L-Glutamate => N-Acetyl-L-glutamate. Acetyl-CoA + L-Glutamate <=> CoA + N-Acetyl-L-glutamate (R00259, EC 2.3.1.1). Catalysed by amino-acid N-acetyltransferase: DAAJ005_18020; glutamate N-acetyltransferase / amino-acid N-acetyltransferase: argJ (DAAJ005_15345).
(2) N-Acetyl-L-glutamate => N-Acetyl-L-glutamate 5-phosphate. ATP + N-Acetyl-L-glutamate <=> ADP + N-Acetyl-L-glutamate 5-phosphate (R02649, EC 2.7.2.8). Catalysed by acetylglutamate kinase: argB (DAAJ005_05195).
(3) N-Acetyl-L-glutamate 5-phosphate => N-Acetyl-L-glutamate 5-semialdehyde. N-Acetyl-L-glutamate 5-semialdehyde + Orthophosphate + NADP+ <=> N-Acetyl-L-glutamate 5-phosphate + NADPH + H+ (R03443, EC 1.2.1.38). Catalysed by N-acetyl-gamma-glutamyl-phosphate reductase: argC (DAAJ005_05245).
(4) N-Acetyl-L-glutamate 5-semialdehyde => N-Acetylornithine. Reaction R02283. No gene is listed for this step.
(5) N-Acetylornithine => L-Ornithine. N-Acetylornithine + L-Glutamate <=> L-Ornithine + N-Acetyl-L-glutamate (R02282, EC 2.3.1.35). Catalysed by glutamate N-acetyltransferase / amino-acid N-acetyltransferase: argJ.

Reaction sequence 7 (genes listed for only part of it):
(1) L-Glutamate => LysW-L-glutamate. Reaction R10929. No gene is listed for this step.
(2) LysW-L-glutamate => LysW-L-glutamyl 5-phosphate. LysW-L-glutamate + ATP <=> LysW-L-glutamyl 5-phosphate + ADP (R10930, EC 2.7.2.19). Catalysed by [amino group carrier protein]-L-2-aminoadipate/L-glutamate 6-kinase: DAAJ005_04900.
(3) LysW-L-glutamyl 5-phosphate => LysW-L-glutamate 5-semialdehyde. LysW-L-glutamyl 5-phosphate + NADPH + H+ <=> LysW-L-glutamate 5-semialdehyde + NADP+ + Orthophosphate (R10931, EC 1.2.1.106). Catalysed by [amino group carrier protein]-6-phospho-L-2-aminoadipate/5-phospho-L-glutamate reductase: DAAJ005_07915.
(4) LysW-L-glutamate 5-semialdehyde => LysW-L-ornithine. LysW-L-glutamate 5-semialdehyde + L-Glutamate <=> LysW-L-ornithine + 2-Oxoglutarate (R10932, EC 2.6.1.-). Catalysed by [amino-group carrier protein]-gamma-(L-lysyl/L-ornithyl)-L-glutamate aminotransferase: DAAJ005_12805.
(5) LysW-L-ornithine => L-Ornithine. LysW-L-ornithine + H2O <=> L-Ornithine + alpha-Aminoadipate carrier protein LysW (R10933, EC 3.5.1.132). Catalysed by [amino group carrier protein]-lysine/ornithine hydrolase: DAAJ005_05770.

Reaction sequence 8 (genes listed for only part of it):
(1) Pyruvate => (R)-2-Methylmalate. Reaction R07399. No gene is listed for this step.
(2) (R)-2-Methylmalate => 2-Methylmaleate. (R)-2-Methylmalate <=> 2-Methylmaleate + H2O (R03896, EC 4.2.1.35). Catalysed by 3-isopropylmalate/(R)-2-methylmalate dehydratase large subunit: DAAJ005_13765; 3-isopropylmalate/(R)-2-methylmalate dehydratase small subunit: DAAJ005_08445.
(3) 2-Methylmaleate => D-erythro-3-Methylmalate. 2-Methylmaleate + H2O <=> D-erythro-3-Methylmalate (R03898, EC 4.2.1.35). Catalysed by 3-isopropylmalate/(R)-2-methylmalate dehydratase large subunit: DAAJ005_13765; 3-isopropylmalate/(R)-2-methylmalate dehydratase small subunit: DAAJ005_08445.
(4) D-erythro-3-Methylmalate => 2-Oxobutanoate. 2-Oxobutanoate + CO2 + NADH + H+ <=> D-erythro-3-Methylmalate + NAD+ (R00994, EC 1.1.1.85). Catalysed by 3-isopropylmalate dehydrogenase: leuB.

Further reactions:
* (R)-(Homo)2-citrate => cis-(Homo)2-aconitate. (R)-(Homo)2-citrate <=> cis-(Homo)2-aconitate + H2O (R10392, EC 4.2.1.114). Catalysed by methanogen homoaconitase large subunit: DAAJ005_11930; methanogen homoaconitase small subunit: DAAJ005_09955.
* cis-(Homo)2-aconitate => (-)-threo-Iso(homo)2-citrate. cis-(Homo)2-aconitate + H2O <=> (-)-threo-Iso(homo)2-citrate (R10393, EC 4.2.1.114). Catalysed by methanogen homoaconitase large subunit: DAAJ005_11930; methanogen homoaconitase small subunit: DAAJ005_09955.
* (R)-(Homo)2-citrate <=> (-)-threo-Iso(homo)2-citrate (R10391, EC 4.2.1.114). Catalysed by methanogen homoaconitase large subunit: DAAJ005_11930; methanogen homoaconitase small subunit: DAAJ005_09955.
* (R)-(Homo)3-citrate => cis-(Homo)3-aconitate. (R)-(Homo)3-citrate <=> cis-(Homo)3-aconitate + H2O (R10395, EC 4.2.1.114). Catalysed by methanogen homoaconitase large subunit: DAAJ005_11930; methanogen homoaconitase small subunit: DAAJ005_09955.
* cis-(Homo)3-aconitate => (-)-threo-Iso(homo)3-citrate. cis-(Homo)3-aconitate + H2O <=> (-)-threo-Iso(homo)3-citrate (R10396, EC 4.2.1.114). Catalysed by methanogen homoaconitase large subunit: DAAJ005_11930; methanogen homoaconitase small subunit: DAAJ005_09955.
* (R)-(Homo)3-citrate <=> (-)-threo-Iso(homo)3-citrate (R10394, EC 4.2.1.114). Catalysed by methanogen homoaconitase large subunit: DAAJ005_11930; methanogen homoaconitase small subunit: DAAJ005_09955.
* L-Aspartate => 4-Phospho-L-aspartate. ATP + L-Aspartate <=> ADP + 4-Phospho-L-aspartate (R00480, EC 2.7.2.4). Catalysed by aspartate kinase: DAAJ005_11725.
* 4-Phospho-L-aspartate => L-Aspartate 4-semialdehyde. L-Aspartate 4-semialdehyde + Orthophosphate + NADP+ <=> 4-Phospho-L-aspartate + NADPH + H+ (R02291, EC 1.2.1.11). Catalysed by aspartate-semialdehyde dehydrogenase: DAAJ005_16625.
* Links 2-Oxoglutarate + L-Phenylalanine and L-Glutamate + Phenylpyruvate. L-Phenylalanine + 2-Oxoglutarate <=> Phenylpyruvate + L-Glutamate (R00694, EC 2.6.1.1). Catalysed by aspartate aminotransferase: DAAJ005_14365.
* Links 2-Oxoglutarate + L-Tyrosine and L-Glutamate + 3-(4-Hydroxyphenyl)pyruvate. L-Tyrosine + 2-Oxoglutarate <=> 3-(4-Hydroxyphenyl)pyruvate + L-Glutamate (R00734, EC 2.6.1.1). Catalysed by aspartate aminotransferase: DAAJ005_14365.
* 2-Oxoglutarate => Succinyl-CoA. 2-Oxoglutarate + CoA + NAD+ <=> Succinyl-CoA + CO2 + NADH + H+ (R08549, EC 1.2.1.105). Catalysed by 2-oxoglutarate dehydrogenase E1 component: DAAJ005_02375; dihydrolipoyl dehydrogenase: lpdA (DAAJ005_04305), lpdA (DAAJ005_05800); 2-oxoglutarate dehydrogenase E2 component (dihydrolipoamide succinyltransferase): odhB (DAAJ005_06055).
* Homoisocitrate => Oxaloglutarate. Homoisocitrate + NAD+ <=> Oxaloglutarate + NADH + H+ (R04862, EC 1.1.1.87). Catalysed by homoisocitrate dehydrogenase: DAAJ005_11775.
* Oxaloglutarate => 2-Oxoadipate. Oxaloglutarate <=> 2-Oxoadipate + CO2 (R01936, EC 1.1.1.87). Catalysed by homoisocitrate dehydrogenase: DAAJ005_11775.
* 2-Oxoadipate => Glutaryl-CoA. 2-Oxoadipate + CoA + NAD+ <=> Glutaryl-CoA + CO2 + NADH + H+ (R01933, EC 1.2.1.-). Catalysed by dihydrolipoyl dehydrogenase: lpdA; 2-oxoglutarate dehydrogenase E2 component (dihydrolipoamide succinyltransferase): odhB.
* 2-Oxoadipate <=> L-2-Aminoadipate. L-2-Aminoadipate + 2-Oxoglutarate <=> 2-Oxoadipate + L-Glutamate (R01939, EC 2.6.1.39). Catalysed by 2-aminoadipate transaminase: DAAJ005_14730.
* Pyruvate => Acetyl-CoA. Pyruvate + CoA + NAD+ <=> Acetyl-CoA + CO2 + NADH + H+ (R00209, EC 1.2.1.104). Catalysed by pyruvate dehydrogenase E1 component subunit alpha: pdhA (DAAJ005_14925); pyruvate dehydrogenase E1 component subunit beta: DAAJ005_14920; pyruvate dehydrogenase E1 component: aceE (DAAJ005_17895); dihydrolipoyl dehydrogenase: lpdA; pyruvate dehydrogenase E2 component (dihydrolipoyllysine-residue acetyltransferase): DAAJ005_17900.
* 3-Methyl-2-oxobutanoic acid => 2-Methylpropanoyl-CoA. 3-Methyl-2-oxobutanoic acid + CoA + NAD+ <=> 2-Methylpropanoyl-CoA + CO2 + NADH + H+ (R01210, EC 1.2.1.25). Catalysed by 2-oxoisovalerate dehydrogenase E1 component subunit alpha: DAAJ005_18165; 2-oxoisovalerate dehydrogenase E1 component subunit beta: DAAJ005_18170; dihydrolipoyl dehydrogenase: lpdA; 2-oxoisovalerate dehydrogenase E2 component (dihydrolipoyl transacylase): DAAJ005_18180.
* 2-Oxobutanoate <=> (S)-2-Aminobutanoate. (S)-2-Aminobutanoate + 2-Oxoglutarate <=> 2-Oxobutanoate + L-Glutamate (R10991, EC 2.6.1.42). Catalysed by branched-chain amino acid aminotransferase: DAAJ005_12210.
* (S)-3-Methyl-2-oxopentanoic acid => (S)-2-Methylbutanoyl-CoA. (S)-3-Methyl-2-oxopentanoic acid + CoA + NAD+ <=> (S)-2-Methylbutanoyl-CoA + CO2 + NADH + H+ (R03171, EC 1.2.1.25). Catalysed by 2-oxoisovalerate dehydrogenase E1 component subunit alpha: DAAJ005_18165; 2-oxoisovalerate dehydrogenase E1 component subunit beta: DAAJ005_18170; dihydrolipoyl dehydrogenase: lpdA; 2-oxoisovalerate dehydrogenase E2 component (dihydrolipoyl transacylase): DAAJ005_18180.
* Oxaloacetate <=> L-Aspartate. L-Aspartate + 2-Oxoglutarate <=> Oxaloacetate + L-Glutamate (R00355, EC 2.6.1.1). Catalysed by aspartate aminotransferase: DAAJ005_14365.
* alpha-Isopropylmalate => (2R,3S)-3-Isopropylmalate. (2R,3S)-3-Isopropylmalate <=> alpha-Isopropylmalate (R10170, EC 4.2.1.33). Catalysed by 3-isopropylmalate/(R)-2-methylmalate dehydratase large subunit: DAAJ005_13765; 3-isopropylmalate/(R)-2-methylmalate dehydratase small subunit: DAAJ005_08445.
* (2R,3S)-3-Isopropylmalate => 4-Methyl-2-oxopentanoate. (2R,3S)-3-Isopropylmalate + NAD+ <=> 4-Methyl-2-oxopentanoate + CO2 + NADH + H+ (R10052, EC 1.1.1.85). Catalysed by 3-isopropylmalate dehydrogenase: leuB.
* 4-Methyl-2-oxopentanoate <=> L-Leucine. L-Leucine + 2-Oxoglutarate <=> 4-Methyl-2-oxopentanoate + L-Glutamate (R01090, EC 2.6.1.42). Catalysed by branched-chain amino acid aminotransferase: DAAJ005_12210.
* 4-Methyl-2-oxopentanoate => 3-Methylbutanoyl-CoA. 4-Methyl-2-oxopentanoate + CoA + NAD+ <=> 3-Methylbutanoyl-CoA + CO2 + NADH + H+ (R01651, EC 1.2.1.25). Catalysed by 2-oxoisovalerate dehydrogenase E1 component subunit alpha: DAAJ005_18165; 2-oxoisovalerate dehydrogenase E1 component subunit beta: DAAJ005_18170; dihydrolipoyl dehydrogenase: lpdA; 2-oxoisovalerate dehydrogenase E2 component (dihydrolipoyl transacylase): DAAJ005_18180.
* L-Alanine <=> Pyruvate. L-Alanine + Glyoxylate <=> Pyruvate + Glycine (R00369, EC 2.6.1.44, 2.6.1.-). Catalysed by alanine-glyoxylate transaminase / serine-glyoxylate transaminase / serine-pyruvate transaminase: DAAJ005_09850; 2-aminoadipate transaminase: DAAJ005_14730.
* 2-(2'-Methylthio)ethylmalic acid <=> 3-(2'-Methylthio)ethylmalic acid (R08620, EC 4.2.1.170). Catalysed by 3-isopropylmalate/(R)-2-methylmalate dehydratase large subunit: DAAJ005_13765.
* Links 2-Oxo-5-methylthiopentanoic acid and Homomethionine. 2-Oxo-5-methylthiopentanoic acid + L-Amino acid <=> Homomethionine + 2-Oxo acid (R08622, EC 2.6.1.-). Catalysed by branched-chain amino acid aminotransferase: DAAJ005_12210.
* 2-(3'-Methylthio)propylmalic acid <=> 3-(3'-Methylthio)propylmalic acid (R08624, EC 4.2.1.170). Catalysed by 3-isopropylmalate/(R)-2-methylmalate dehydratase large subunit: DAAJ005_13765.
* Links 2-Oxo-6-methylthiohexanoic acid and Dihomomethionine. 2-Oxo-6-methylthiohexanoic acid + L-Amino acid <=> Dihomomethionine + 2-Oxo acid (R08626, EC 2.6.1.-). Catalysed by branched-chain amino acid aminotransferase: DAAJ005_12210.
* 2-(4'-Methylthio)butylmalic acid <=> 3-(4'-Methylthio)butylmalic acid (R08628, EC 4.2.1.170). Catalysed by 3-isopropylmalate/(R)-2-methylmalate dehydratase large subunit: DAAJ005_13765.
* 2-(5'-Methylthio)pentylmalic acid <=> 3-(5'-Methylthio)pentylmalic acid (R08634, EC 4.2.1.170). Catalysed by 3-isopropylmalate/(R)-2-methylmalate dehydratase large subunit: DAAJ005_13765.
* 2-(6'-Methylthio)hexylmalic acid <=> 3-(6'-Methylthio)hexylmalic acid (R08641, EC 4.2.1.170). Catalysed by 3-isopropylmalate/(R)-2-methylmalate dehydratase large subunit: DAAJ005_13765.
* 2-(7'-Methylthio)heptylmalic acid <=> 3-(7'-Methylthio)heptylmalic acid (R08645, EC 4.2.1.170). Catalysed by 3-isopropylmalate/(R)-2-methylmalate dehydratase large subunit: DAAJ005_13765.

The pathway described above: 2-Oxocarboxylic acid metabolism - Deinococcus sp. AJ005
KEGG pathway dein01210
Class: Pathway map

Modules complete in this genome:
* Lysine biosynthesis, mediated by LysW, 2-aminoadipate => lysine (M00031)
* Citrate cycle, first carbon oxidation, oxaloacetate => 2-oxoglutarate (M00010)
* Citrate cycle, second carbon oxidation, 2-oxoglutarate => oxaloacetate (M00011)
* Lysine biosynthesis, 2-oxoglutarate => 2-oxoadipate (M00433)
* Leucine biosynthesis, 2-oxoisovalerate => 2-oxoisocaproate (M00432)
* Pyruvate oxidation, pyruvate => acetyl-CoA (M00307)
